Metabolic pathways - Thioclava nitratireducens (part 1 of 8)
KEGG pathway thw01100
Organism: Thioclava nitratireducens (Prokaryotes > Bacteria > Alphaproteobacteria > Thioclava)
Genes are placed on KEGG's reference pathway by orthology. The organism may not use every step.
Class: Pathway map

Fatty acid biosynthesis, elongation (module M00083, complete in this genome):
1) Acetyl-[acyl-carrier protein] + Malonyl-[acyl-carrier protein] <=> Acetoacetyl-[acp]. Acetyl-[acyl-carrier protein] + Malonyl-[acyl-carrier protein] <=> Acetoacetyl-[acp] + CO2 + Acyl-carrier protein (R04355, EC 2.3.1.179, 2.3.1.41). Catalysed by 3-oxoacyl-[acyl-carrier-protein] synthase I: BMG03_14875; 3-oxoacyl-[acyl-carrier-protein] synthase II: BMG03_12175.
2) Acetoacetyl-[acp] <=> (3R)-3-Hydroxybutanoyl-[acyl-carrier protein]. (3R)-3-Hydroxybutanoyl-[acyl-carrier protein] + NADP+ <=> Acetoacetyl-[acp] + NADPH + H+ (R04533, EC 1.1.1.100). Catalysed by 3-oxoacyl-[acyl-carrier protein] reductase: fabG (BMG03_02940), BMG03_09905, BMG03_12195, BMG03_12710, BMG03_15160.
3) (3R)-3-Hydroxybutanoyl-[acyl-carrier protein] <=> But-2-enoyl-[acyl-carrier protein]. (3R)-3-Hydroxybutanoyl-[acyl-carrier protein] <=> But-2-enoyl-[acyl-carrier protein] + H2O (R04428, EC 4.2.1.59). Catalysed by 3-hydroxyacyl-[acyl-carrier protein] dehydratase / trans-2-decenoyl-[acyl-carrier protein] isomerase: BMG03_14870; 3-hydroxyacyl-[acyl-carrier-protein] dehydratase: BMG03_11315.
4) But-2-enoyl-[acyl-carrier protein] <=> Butyryl-[acp]. Butyryl-[acp] + NAD+ <=> But-2-enoyl-[acyl-carrier protein] + NADH + H+ (R04429, EC 1.3.1.9). Catalysed by enoyl-[acyl-carrier protein] reductase I: BMG03_14280, BMG03_14880. Alternatively: Butyryl-[acp] + NADP+ <=> But-2-enoyl-[acyl-carrier protein] + NADPH + H+ (R04430, EC 1.3.1.10). Catalysed by enoyl-[acyl-carrier protein] reductase I: BMG03_14280, BMG03_14880.
5) Butyryl-[acp] + Malonyl-[acyl-carrier protein] <=> 3-Oxohexanoyl-[acp]. Butyryl-[acp] + Malonyl-[acyl-carrier protein] <=> 3-Oxohexanoyl-[acp] + CO2 + Acyl-carrier protein (R04952, EC 2.3.1.179, 2.3.1.41). Catalysed by 3-oxoacyl-[acyl-carrier-protein] synthase I: BMG03_14875; 3-oxoacyl-[acyl-carrier-protein] synthase II: BMG03_12175.
6) 3-Oxohexanoyl-[acp] <=> (3R)-3-Hydroxyhexanoyl-[acyl-carrier protein]. (3R)-3-Hydroxyhexanoyl-[acyl-carrier protein] + NADP+ <=> 3-Oxohexanoyl-[acp] + NADPH + H+ (R04953, EC 1.1.1.100). Catalysed by 3-oxoacyl-[acyl-carrier protein] reductase: fabG, BMG03_09905, BMG03_12195, BMG03_12710, BMG03_15160.
7) (3R)-3-Hydroxyhexanoyl-[acyl-carrier protein] <=> trans-Hex-2-enoyl-[acp]. (3R)-3-Hydroxyhexanoyl-[acyl-carrier protein] <=> trans-Hex-2-enoyl-[acp] + H2O (R04954, EC 4.2.1.59). Catalysed by 3-hydroxyacyl-[acyl-carrier protein] dehydratase / trans-2-decenoyl-[acyl-carrier protein] isomerase: BMG03_14870; 3-hydroxyacyl-[acyl-carrier-protein] dehydratase: BMG03_11315.
8) trans-Hex-2-enoyl-[acp] <=> Hexanoyl-[acp]. Hexanoyl-[acp] + NAD+ <=> trans-Hex-2-enoyl-[acp] + NADH + H+ (R04955, EC 1.3.1.9). Catalysed by enoyl-[acyl-carrier protein] reductase I: BMG03_14280, BMG03_14880. Alternatively: Hexanoyl-[acp] + NADP+ <=> trans-Hex-2-enoyl-[acp] + NADPH + H+ (R04956, EC 1.3.1.10). Catalysed by enoyl-[acyl-carrier protein] reductase I: BMG03_14280, BMG03_14880.
9) Hexanoyl-[acp] + Malonyl-[acyl-carrier protein] <=> 3-Oxooctanoyl-[acp]. Hexanoyl-[acp] + Malonyl-[acyl-carrier protein] <=> 3-Oxooctanoyl-[acp] + CO2 + Acyl-carrier protein (R04957, EC 2.3.1.179, 2.3.1.41). Catalysed by 3-oxoacyl-[acyl-carrier-protein] synthase I: BMG03_14875; 3-oxoacyl-[acyl-carrier-protein] synthase II: BMG03_12175.
10) 3-Oxooctanoyl-[acp] <=> (3R)-3-Hydroxyoctanoyl-[acyl-carrier protein]. (3R)-3-Hydroxyoctanoyl-[acyl-carrier protein] + NADP+ <=> 3-Oxooctanoyl-[acp] + NADPH + H+ (R04536, EC 1.1.1.100). Catalysed by 3-oxoacyl-[acyl-carrier protein] reductase: fabG, BMG03_09905, BMG03_12195, BMG03_12710, BMG03_15160.
11) (3R)-3-Hydroxyoctanoyl-[acyl-carrier protein] <=> trans-Oct-2-enoyl-[acp]. (3R)-3-Hydroxyoctanoyl-[acyl-carrier protein] <=> trans-Oct-2-enoyl-[acp] + H2O (R04537, EC 4.2.1.59). Catalysed by 3-hydroxyacyl-[acyl-carrier protein] dehydratase / trans-2-decenoyl-[acyl-carrier protein] isomerase: BMG03_14870; 3-hydroxyacyl-[acyl-carrier-protein] dehydratase: BMG03_11315.
12) trans-Oct-2-enoyl-[acp] <=> Octanoyl-[acp]. Octanoyl-[acp] + NAD+ <=> trans-Oct-2-enoyl-[acp] + NADH + H+ (R04958, EC 1.3.1.9). Catalysed by enoyl-[acyl-carrier protein] reductase I: BMG03_14280, BMG03_14880. Alternatively: Octanoyl-[acp] + NADP+ <=> trans-Oct-2-enoyl-[acp] + NADPH + H+ (R04959, EC 1.3.1.10). Catalysed by enoyl-[acyl-carrier protein] reductase I: BMG03_14280, BMG03_14880.
13) Octanoyl-[acp] + Malonyl-[acyl-carrier protein] <=> 3-Oxodecanoyl-[acp]. Octanoyl-[acp] + Malonyl-[acyl-carrier protein] <=> 3-Oxodecanoyl-[acp] + CO2 + Acyl-carrier protein (R04960, EC 2.3.1.179, 2.3.1.41). Catalysed by 3-oxoacyl-[acyl-carrier-protein] synthase I: BMG03_14875; 3-oxoacyl-[acyl-carrier-protein] synthase II: BMG03_12175.
14) 3-Oxodecanoyl-[acp] <=> (3R)-3-Hydroxydecanoyl-[acyl-carrier protein]. (3R)-3-Hydroxydecanoyl-[acyl-carrier protein] + NADP+ <=> 3-Oxodecanoyl-[acp] + NADPH (R04534, EC 1.1.1.100). Catalysed by 3-oxoacyl-[acyl-carrier protein] reductase: fabG, BMG03_09905, BMG03_12195, BMG03_12710, BMG03_15160.
15) (3R)-3-Hydroxydecanoyl-[acyl-carrier protein] <=> trans-Dec-2-enoyl-[acp]. (3R)-3-Hydroxydecanoyl-[acyl-carrier protein] <=> trans-Dec-2-enoyl-[acp] + H2O (R04535, EC 4.2.1.59). Catalysed by 3-hydroxyacyl-[acyl-carrier protein] dehydratase / trans-2-decenoyl-[acyl-carrier protein] isomerase: BMG03_14870; 3-hydroxyacyl-[acyl-carrier-protein] dehydratase: BMG03_11315.
16) trans-Dec-2-enoyl-[acp] <=> Decanoyl-[acp]. Decanoyl-[acp] + NAD+ <=> trans-Dec-2-enoyl-[acp] + NADH + H+ (R04961, EC 1.3.1.9). Catalysed by enoyl-[acyl-carrier protein] reductase I: BMG03_14280, BMG03_14880. Alternatively: Decanoyl-[acp] + NADP+ <=> trans-Dec-2-enoyl-[acp] + NADPH + H+ (R04962, EC 1.3.1.10). Catalysed by enoyl-[acyl-carrier protein] reductase I: BMG03_14280, BMG03_14880.
17) Decanoyl-[acp] + Malonyl-[acyl-carrier protein] <=> 3-Oxododecanoyl-[acp]. Decanoyl-[acp] + Malonyl-[acyl-carrier protein] <=> 3-Oxododecanoyl-[acp] + CO2 + Acyl-carrier protein (R04963, EC 2.3.1.179, 2.3.1.41). Catalysed by 3-oxoacyl-[acyl-carrier-protein] synthase I: BMG03_14875; 3-oxoacyl-[acyl-carrier-protein] synthase II: BMG03_12175.
18) 3-Oxododecanoyl-[acp] <=> (3R)-3-Hydroxydodecanoyl-[acyl-carrier protein]. (3R)-3-Hydroxydodecanoyl-[acyl-carrier protein] + NADP+ <=> 3-Oxododecanoyl-[acp] + NADPH + H+ (R04964, EC 1.1.1.100). Catalysed by 3-oxoacyl-[acyl-carrier protein] reductase: fabG, BMG03_09905, BMG03_12195, BMG03_12710, BMG03_15160.
19) (3R)-3-Hydroxydodecanoyl-[acyl-carrier protein] <=> trans-Dodec-2-enoyl-[acp]. (3R)-3-Hydroxydodecanoyl-[acyl-carrier protein] <=> trans-Dodec-2-enoyl-[acp] + H2O (R04965, EC 4.2.1.59). Catalysed by 3-hydroxyacyl-[acyl-carrier protein] dehydratase / trans-2-decenoyl-[acyl-carrier protein] isomerase: BMG03_14870; 3-hydroxyacyl-[acyl-carrier-protein] dehydratase: BMG03_11315.
20) trans-Dodec-2-enoyl-[acp] <=> Dodecanoyl-[acyl-carrier protein]. Dodecanoyl-[acyl-carrier protein] + NAD+ <=> trans-Dodec-2-enoyl-[acp] + NADH + H+ (R04724, EC 1.3.1.9). Catalysed by enoyl-[acyl-carrier protein] reductase I: BMG03_14280, BMG03_14880. Alternatively: Dodecanoyl-[acyl-carrier protein] + NADP+ <=> trans-Dodec-2-enoyl-[acp] + NADPH + H+ (R04725, EC 1.3.1.10). Catalysed by enoyl-[acyl-carrier protein] reductase I: BMG03_14280, BMG03_14880.
21) Dodecanoyl-[acyl-carrier protein] + Malonyl-[acyl-carrier protein] <=> 3-Oxotetradecanoyl-[acp]. Dodecanoyl-[acyl-carrier protein] + Malonyl-[acyl-carrier protein] <=> 3-Oxotetradecanoyl-[acp] + CO2 + Acyl-carrier protein (R04726, EC 2.3.1.179, 2.3.1.41). Catalysed by 3-oxoacyl-[acyl-carrier-protein] synthase I: BMG03_14875; 3-oxoacyl-[acyl-carrier-protein] synthase II: BMG03_12175.
22) 3-Oxotetradecanoyl-[acp] <=> (3R)-3-Hydroxytetradecanoyl-[acyl-carrier protein]. (3R)-3-Hydroxytetradecanoyl-[acyl-carrier protein] + NADP+ <=> 3-Oxotetradecanoyl-[acp] + NADPH + H+ (R04566, EC 1.1.1.100). Catalysed by 3-oxoacyl-[acyl-carrier protein] reductase: fabG, BMG03_09905, BMG03_12195, BMG03_12710, BMG03_15160.
23) (3R)-3-Hydroxytetradecanoyl-[acyl-carrier protein] <=> trans-Tetradec-2-enoyl-[acp]. (3R)-3-Hydroxytetradecanoyl-[acyl-carrier protein] <=> trans-Tetradec-2-enoyl-[acp] + H2O (R04568, EC 4.2.1.59). Catalysed by 3-hydroxyacyl-[acyl-carrier protein] dehydratase / trans-2-decenoyl-[acyl-carrier protein] isomerase: BMG03_14870; 3-hydroxyacyl-[acyl-carrier-protein] dehydratase: BMG03_11315.
24) trans-Tetradec-2-enoyl-[acp] <=> Tetradecanoyl-[acp]. Tetradecanoyl-[acp] + NAD+ <=> trans-Tetradec-2-enoyl-[acp] + NADH + H+ (R04966, EC 1.3.1.9). Catalysed by enoyl-[acyl-carrier protein] reductase I: BMG03_14280, BMG03_14880. Alternatively: Tetradecanoyl-[acp] + NADP+ <=> trans-Tetradec-2-enoyl-[acp] + NADPH + H+ (R04967, EC 1.3.1.10). Catalysed by enoyl-[acyl-carrier protein] reductase I: BMG03_14280, BMG03_14880.
25) Tetradecanoyl-[acp] + Malonyl-[acyl-carrier protein] <=> 3-Oxohexadecanoyl-[acp]. Tetradecanoyl-[acp] + Malonyl-[acyl-carrier protein] <=> 3-Oxohexadecanoyl-[acp] + CO2 + Acyl-carrier protein (R04968, EC 2.3.1.179, 2.3.1.41). Catalysed by 3-oxoacyl-[acyl-carrier-protein] synthase I: BMG03_14875; 3-oxoacyl-[acyl-carrier-protein] synthase II: BMG03_12175.
26) 3-Oxohexadecanoyl-[acp] <=> (3R)-3-Hydroxypalmitoyl-[acyl-carrier protein]. (3R)-3-Hydroxypalmitoyl-[acyl-carrier protein] + NADP+ <=> 3-Oxohexadecanoyl-[acp] + NADPH + H+ (R04543, EC 1.1.1.100). Catalysed by 3-oxoacyl-[acyl-carrier protein] reductase: fabG, BMG03_09905, BMG03_12195, BMG03_12710, BMG03_15160.
27) (3R)-3-Hydroxypalmitoyl-[acyl-carrier protein] <=> trans-Hexadec-2-enoyl-[acp]. (3R)-3-Hydroxypalmitoyl-[acyl-carrier protein] <=> trans-Hexadec-2-enoyl-[acp] + H2O (R04544, EC 4.2.1.59). Catalysed by 3-hydroxyacyl-[acyl-carrier protein] dehydratase / trans-2-decenoyl-[acyl-carrier protein] isomerase: BMG03_14870; 3-hydroxyacyl-[acyl-carrier-protein] dehydratase: BMG03_11315.
28) trans-Hexadec-2-enoyl-[acp] <=> Hexadecanoyl-[acp]. Hexadecanoyl-[acp] + NAD+ <=> trans-Hexadec-2-enoyl-[acp] + NADH + H+ (R04969, EC 1.3.1.9). Catalysed by enoyl-[acyl-carrier protein] reductase I: BMG03_14280, BMG03_14880. Alternatively: Hexadecanoyl-[acp] + NADP+ <=> trans-Hexadec-2-enoyl-[acp] + NADPH + H+ (R04970, EC 1.3.1.10). Catalysed by enoyl-[acyl-carrier protein] reductase I: BMG03_14280, BMG03_14880.

Reductive pentose phosphate cycle (Calvin cycle) (module M00165, complete in this genome):
1) CO2 + D-Ribulose 1,5-bisphosphate <=> 3-Phospho-D-glycerate. D-Ribulose 1,5-bisphosphate + CO2 + H2O <=> 2 3-Phospho-D-glycerate (R00024, EC 4.1.1.39). Catalysed by ribulose-bisphosphate carboxylase large chain: rbcL (BMG03_10895); ribulose-bisphosphate carboxylase small chain: BMG03_10900.
2) 3-Phospho-D-glycerate <=> 3-Phospho-D-glyceroyl phosphate. ATP + 3-Phospho-D-glycerate <=> ADP + 3-Phospho-D-glyceroyl phosphate (R01512, EC 2.7.2.3). Catalysed by phosphoglycerate kinase: BMG03_12005.
3) 3-Phospho-D-glyceroyl phosphate <=> D-Glyceraldehyde 3-phosphate. D-Glyceraldehyde 3-phosphate + Orthophosphate + NAD+ <=> 3-Phospho-D-glyceroyl phosphate + NADH + H+ (R01061, EC 1.2.1.12). Catalysed by glyceraldehyde 3-phosphate dehydrogenase (phosphorylating): BMG03_08455, BMG03_08460, BMG03_10885, BMG03_15200.
4) D-Glyceraldehyde 3-phosphate <=> Glycerone phosphate (R01015, EC 5.3.1.1). Catalysed by triosephosphate isomerase (TIM): BMG03_08705.
5) D-Glyceraldehyde 3-phosphate + Glycerone phosphate <=> D-Fructose 1,6-bisphosphate. D-Fructose 1,6-bisphosphate <=> Glycerone phosphate + D-Glyceraldehyde 3-phosphate (R01068, EC 4.1.2.13). Catalysed by fructose-bisphosphate aldolase, class I: BMG03_12010; fructose-bisphosphate aldolase, class II: BMG03_00135, BMG03_10890.
6) D-Fructose 1,6-bisphosphate <=> D-Fructose 6-phosphate. D-Fructose 1,6-bisphosphate + H2O <=> D-Fructose 6-phosphate + Orthophosphate (R00762, EC 3.1.3.11). Catalysed by fructose-1,6-bisphosphatase I: BMG03_00140, BMG03_06555, BMG03_10870; fructose-1,6-bisphosphatase II / sedoheptulose-1,7-bisphosphatase: BMG03_06960.
7) D-Fructose 6-phosphate + D-Glyceraldehyde 3-phosphate <=> D-Erythrose 4-phosphate + D-Xylulose 5-phosphate (R01067, EC 2.2.1.1). Catalysed by transketolase: BMG03_00055, BMG03_00060, BMG03_00155, BMG03_07265, BMG03_10880.
8) D-Erythrose 4-phosphate + Glycerone phosphate <=> Sedoheptulose 1,7-bisphosphate. Sedoheptulose 1,7-bisphosphate <=> Glycerone phosphate + D-Erythrose 4-phosphate (R01829, EC 4.1.2.13). Catalysed by fructose-bisphosphate aldolase, class I: BMG03_12010; fructose-bisphosphate aldolase, class II: BMG03_00135, BMG03_10890.
9) From the product of step 7: D-Erythrose 4-phosphate + D-Fructose 6-phosphate <=> Sedoheptulose 7-phosphate + D-Glyceraldehyde 3-phosphate. Sedoheptulose 7-phosphate + D-Glyceraldehyde 3-phosphate <=> D-Erythrose 4-phosphate + D-Fructose 6-phosphate (R08575, EC 2.2.1.2). Catalysed by transaldolase: BMG03_04465, BMG03_18150.
10) From the product of step 8: Sedoheptulose 1,7-bisphosphate <=> Sedoheptulose 7-phosphate. Sedoheptulose 1,7-bisphosphate + H2O <=> Sedoheptulose 7-phosphate + Orthophosphate (R01845, EC 3.1.3.11, 3.1.3.37). Catalysed by fructose-1,6-bisphosphatase II / sedoheptulose-1,7-bisphosphatase: BMG03_06960.
11) Sedoheptulose 7-phosphate + D-Glyceraldehyde 3-phosphate <=> D-Ribose 5-phosphate + D-Xylulose 5-phosphate (R01641, EC 2.2.1.1). Catalysed by transketolase: BMG03_00055, BMG03_00060, BMG03_00155, BMG03_07265, BMG03_10880.
12) D-Ribose 5-phosphate <=> D-Ribulose 5-phosphate (R01056, EC 5.3.1.6). Catalysed by ribose 5-phosphate isomerase A: BMG03_07150.
13) From the product of step 11: D-Xylulose 5-phosphate <=> D-Ribulose 5-phosphate. D-Ribulose 5-phosphate <=> D-Xylulose 5-phosphate (R01529, EC 5.1.3.1). Catalysed by ribulose-phosphate 3-epimerase: BMG03_10915.
14) D-Ribulose 5-phosphate <=> D-Ribulose 1,5-bisphosphate. ATP + D-Ribulose 5-phosphate <=> ADP + D-Ribulose 1,5-bisphosphate (R01523, EC 2.7.1.19). Catalysed by phosphoribulokinase: BMG03_10875.

Citrate cycle (TCA cycle, Krebs cycle) (module M00009, complete in this genome):
1) Acetyl-CoA + Oxaloacetate <=> Citrate. Citrate + CoA <=> Acetyl-CoA + H2O + Oxaloacetate (R00351, EC 2.3.3.1). Catalysed by citrate synthase: BMG03_14360.
2) Citrate <=> Isocitrate. Citrate <=> cis-Aconitate + H2O (R01325, EC 4.2.1.3). Catalysed by aconitate hydratase A / 2-methylisocitrate dehydratase: BMG03_12295. Then: Isocitrate <=> cis-Aconitate + H2O (R01900, EC 4.2.1.3). Catalysed by aconitate hydratase A / 2-methylisocitrate dehydratase: BMG03_12295. Alternatively: Citrate <=> Isocitrate (R01324, EC 4.2.1.3). Catalysed by aconitate hydratase A / 2-methylisocitrate dehydratase: BMG03_12295.
3) Isocitrate <=> 2-Oxoglutarate. Isocitrate + NADP+ <=> Oxalosuccinate + NADPH + H+ (R01899, EC 1.1.1.42). Catalysed by isocitrate dehydrogenase: BMG03_11160, BMG03_11165. Then: Oxalosuccinate <=> 2-Oxoglutarate + CO2 (R00268, EC 1.1.1.42). Catalysed by isocitrate dehydrogenase: BMG03_11160, BMG03_11165. Alternatively: Isocitrate + NADP+ <=> 2-Oxoglutarate + CO2 + NADPH + H+ (R00267, EC 1.1.1.42). Catalysed by isocitrate dehydrogenase: BMG03_11160, BMG03_11165.
4) 2-Oxoglutarate + Enzyme N6-(lipoyl)lysine => [Dihydrolipoyllysine-residue succinyltransferase] S-succinyldihydrolipoyllysine. 2-Oxoglutarate + Thiamin diphosphate <=> 3-Carboxy-1-hydroxypropyl-ThPP + CO2 (R00621, EC 1.2.4.2). Catalysed by 2-oxoglutarate dehydrogenase E1 component: BMG03_06630. Then: 3-Carboxy-1-hydroxypropyl-ThPP + Enzyme N6-(lipoyl)lysine <=> [Dihydrolipoyllysine-residue succinyltransferase] S-succinyldihydrolipoyllysine + Thiamin diphosphate (R03316, EC 1.2.4.2). Catalysed by 2-oxoglutarate dehydrogenase E1 component: BMG03_06630. Alternatively: 2-Oxoglutarate + Enzyme N6-(lipoyl)lysine <=> [Dihydrolipoyllysine-residue succinyltransferase] S-succinyldihydrolipoyllysine + CO2 (R01700, EC 1.2.4.2). Catalysed by 2-oxoglutarate dehydrogenase E1 component: BMG03_06630.
5) [Dihydrolipoyllysine-residue succinyltransferase] S-succinyldihydrolipoyllysine => Succinyl-CoA + Enzyme N6-(dihydrolipoyl)lysine. Succinyl-CoA + Enzyme N6-(dihydrolipoyl)lysine <=> CoA + [Dihydrolipoyllysine-residue succinyltransferase] S-succinyldihydrolipoyllysine (R02570, EC 2.3.1.61). Catalysed by 2-oxoglutarate dehydrogenase E2 component (dihydrolipoamide succinyltransferase): BMG03_06625.
6) Enzyme N6-(dihydrolipoyl)lysine <=> Enzyme N6-(lipoyl)lysine. Enzyme N6-(dihydrolipoyl)lysine + NAD+ <=> Enzyme N6-(lipoyl)lysine + NADH + H+ (R07618, EC 1.8.1.4). Catalysed by dihydrolipoyl dehydrogenase: BMG03_06615, BMG03_07570, BMG03_08915.
7) Succinyl-CoA <=> Succinate. ATP + Succinate + CoA <=> ADP + Orthophosphate + Succinyl-CoA (R00405, EC 6.2.1.5). Catalysed by succinyl-CoA synthetase alpha subunit: BMG03_06635; succinyl-CoA synthetase beta subunit: BMG03_06640. Alternatively: Succinyl-CoA + Acetate <=> Acetyl-CoA + Succinate (R10343, EC 2.8.3.18). Catalysed by succinyl-CoA:acetate CoA-transferase: BMG03_09035.
8) Succinate <=> Fumarate. Quinone + Succinate <=> Hydroquinone + Fumarate (R02164, EC 1.3.5.1). Catalysed by succinate dehydrogenase flavoprotein subunit: BMG03_06700; succinate dehydrogenase iron-sulfur subunit: BMG03_06710; succinate dehydrogenase cytochrome b subunit: BMG03_06690; succinate dehydrogenase membrane anchor subunit: BMG03_06695.
9) Fumarate <=> (S)-Malate. (S)-Malate <=> Fumarate + H2O (R01082, EC 4.2.1.2). Catalysed by fumarate hydratase, class II: BMG03_10255.
10) (S)-Malate <=> Oxaloacetate. (S)-Malate + NAD+ <=> Oxaloacetate + NADH + H+ (R00342, EC 1.1.1.37). Catalysed by malate dehydrogenase: BMG03_03940, BMG03_06655.

Pentose phosphate pathway (Pentose phosphate cycle) (module M00004, complete in this genome):
1) beta-D-Glucose 6-phosphate <=> D-Glucono-1,5-lactone 6-phosphate. beta-D-Glucose 6-phosphate + NADP+ <=> D-Glucono-1,5-lactone 6-phosphate + NADPH + H+ (R02736, EC 1.1.1.363, 1.1.1.49). Catalysed by glucose-6-phosphate 1-dehydrogenase: BMG03_14105. Alternatively: beta-D-Glucose 6-phosphate + NAD+ <=> D-Glucono-1,5-lactone 6-phosphate + NADH + H+ (R10907, EC 1.1.1.363). Catalysed by glucose-6-phosphate 1-dehydrogenase: BMG03_14105.
2) D-Glucono-1,5-lactone 6-phosphate <=> 6-Phospho-D-gluconate. D-Glucono-1,5-lactone 6-phosphate + H2O <=> 6-Phospho-D-gluconate (R02035, EC 3.1.1.31). Catalysed by 6-phosphogluconolactonase: BMG03_14100.
3) 6-Phospho-D-gluconate <=> D-Ribulose 5-phosphate. 6-Phospho-D-gluconate + NADP+ <=> D-Ribulose 5-phosphate + CO2 + NADPH + H+ (R01528, EC 1.1.1.44). Catalysed by 6-phosphogluconate dehydrogenase: BMG03_05920. Alternatively: 6-Phospho-D-gluconate + NAD+ <=> D-Ribulose 5-phosphate + CO2 + NADH + H+ (R10221, EC 1.1.1.343). Catalysed by 6-phosphogluconate dehydrogenase: BMG03_05920.
4) D-Ribulose 5-phosphate <=> D-Xylulose 5-phosphate. Reaction R01529 (BMG03_10915), as in step 13 of module M00165.
5) From the product of step 3: D-Ribulose 5-phosphate <=> D-Ribose 5-phosphate. Reaction R01056 (BMG03_07150), as in step 12 of module M00165.
6) D-Ribose 5-phosphate + D-Xylulose 5-phosphate <=> Sedoheptulose 7-phosphate + D-Glyceraldehyde 3-phosphate. Reaction R01641 (BMG03_00055, BMG03_00060, BMG03_00155, BMG03_07265, BMG03_10880), as in step 11 of module M00165.
7) Sedoheptulose 7-phosphate + D-Glyceraldehyde 3-phosphate <=> D-Erythrose 4-phosphate + D-Fructose 6-phosphate. Reaction R08575 (BMG03_04465, BMG03_18150), as in step 9 of module M00165.
8) D-Erythrose 4-phosphate + D-Xylulose 5-phosphate <=> D-Fructose 6-phosphate + D-Glyceraldehyde 3-phosphate. Reaction R01067 (BMG03_00055, BMG03_00060, BMG03_00155, BMG03_07265, BMG03_10880), as in step 7 of module M00165.
9) D-Fructose 6-phosphate <=> alpha-D-Glucose 6-phosphate. alpha-D-Glucose 6-phosphate <=> D-Fructose 6-phosphate (R13199, EC 5.3.1.9). Catalysed by glucose-6-phosphate isomerase: BMG03_14095.
10) alpha-D-Glucose 6-phosphate <=> beta-D-Glucose 6-phosphate (R02739, EC 5.3.1.9). Catalysed by glucose-6-phosphate isomerase: BMG03_14095.

Valine/isoleucine biosynthesis, pyruvate => valine / 2-oxobutanoate => isoleucine (module M00019, complete in this genome):
1) Pyruvate <=> (S)-2-Acetolactate. (S)-2-Acetolactate + CO2 <=> 2 Pyruvate (R00226, EC 2.2.1.6). Catalysed by acetolactate synthase I/II/III large subunit: BMG03_09245, BMG03_14180; acetolactate synthase I/III small subunit: BMG03_14185.
2) (S)-2-Acetolactate <=> 3-Hydroxy-3-methyl-2-oxobutanoic acid (R05071, EC 1.1.1.86). Catalysed by ketol-acid reductoisomerase: BMG03_15050.
3) 3-Hydroxy-3-methyl-2-oxobutanoic acid => (R)-2,3-Dihydroxy-3-methylbutanoate. (R)-2,3-Dihydroxy-3-methylbutanoate + NADP+ <=> 3-Hydroxy-3-methyl-2-oxobutanoic acid + NADPH + H+ (R04440, EC 1.1.1.86). Catalysed by ketol-acid reductoisomerase: BMG03_15050.
- Alternative to steps 2-3: (S)-2-Acetolactate => (R)-2,3-Dihydroxy-3-methylbutanoate. (R)-2,3-Dihydroxy-3-methylbutanoate + NADP+ <=> (S)-2-Acetolactate + NADPH + H+ (R04439, EC 1.1.1.86). Catalysed by ketol-acid reductoisomerase: BMG03_15050.
4) (R)-2,3-Dihydroxy-3-methylbutanoate <=> 3-Methyl-2-oxobutanoic acid. (R)-2,3-Dihydroxy-3-methylbutanoate <=> 3-Methyl-2-oxobutanoic acid + H2O (R04441, EC 4.2.1.9). Catalysed by dihydroxy-acid dehydratase: BMG03_06265.
5) 3-Methyl-2-oxobutanoic acid <=> L-Valine. L-Valine + 2-Oxoglutarate <=> 3-Methyl-2-oxobutanoic acid + L-Glutamate (R01214, EC 2.6.1.42). Catalysed by branched-chain amino acid aminotransferase: BMG03_14560, BMG03_18195.
6) New starting compound: 2-Oxobutanoate <=> (S)-2-Aceto-2-hydroxybutanoate. Pyruvate + 2-Oxobutanoate <=> (S)-2-Aceto-2-hydroxybutanoate + CO2 (R08648, EC 2.2.1.6). Catalysed by acetolactate synthase I/II/III large subunit: BMG03_09245, BMG03_14180; acetolactate synthase I/III small subunit: BMG03_14185.
7) (S)-2-Aceto-2-hydroxybutanoate <=> (R)-3-Hydroxy-3-methyl-2-oxopentanoate (R05069, EC 1.1.1.86). Catalysed by ketol-acid reductoisomerase: BMG03_15050.
8) (R)-3-Hydroxy-3-methyl-2-oxopentanoate => (R)-2,3-Dihydroxy-3-methylpentanoate. (R)-2,3-Dihydroxy-3-methylpentanoate + NADP+ <=> (R)-3-Hydroxy-3-methyl-2-oxopentanoate + NADPH + H+ (R05068, EC 1.1.1.86). Catalysed by ketol-acid reductoisomerase: BMG03_15050.
9) (R)-2,3-Dihydroxy-3-methylpentanoate <=> (S)-3-Methyl-2-oxopentanoic acid. (R)-2,3-Dihydroxy-3-methylpentanoate <=> (S)-3-Methyl-2-oxopentanoic acid + H2O (R05070, EC 4.2.1.9). Catalysed by dihydroxy-acid dehydratase: BMG03_06265.
10) (S)-3-Methyl-2-oxopentanoic acid <=> L-Isoleucine. L-Isoleucine + 2-Oxoglutarate <=> (S)-3-Methyl-2-oxopentanoic acid + L-Glutamate (R02199, EC 2.6.1.42). Catalysed by branched-chain amino acid aminotransferase: BMG03_14560, BMG03_18195.

De novo purine biosynthesis, PRPP + glutamine => IMP (module M00048, complete in this genome):
1) 5-Phospho-alpha-D-ribose 1-diphosphate + L-Glutamine <=> 5-Phosphoribosylamine. 5-Phosphoribosylamine + Diphosphate + L-Glutamate <=> L-Glutamine + 5-Phospho-alpha-D-ribose 1-diphosphate + H2O (R01072, EC 2.4.2.14). Catalysed by amidophosphoribosyltransferase: BMG03_07285.
2) 5-Phosphoribosylamine <=> 5'-Phosphoribosylglycinamide. ATP + 5-Phosphoribosylamine + Glycine <=> ADP + Orthophosphate + 5'-Phosphoribosylglycinamide (R04144, EC 6.3.4.13). Catalysed by phosphoribosylamine---glycine ligase: BMG03_07020.
3) 5'-Phosphoribosylglycinamide <=> 5'-Phosphoribosyl-N-formylglycinamide. 10-Formyltetrahydrofolate + 5'-Phosphoribosylglycinamide <=> Tetrahydrofolate + 5'-Phosphoribosyl-N-formylglycinamide (R04325, EC 2.1.2.2). Catalysed by phosphoribosylglycinamide formyltransferase 1: BMG03_07890.
4) 5'-Phosphoribosyl-N-formylglycinamide <=> 2-(Formamido)-N1-(5'-phosphoribosyl)acetamidine. ATP + 5'-Phosphoribosyl-N-formylglycinamide + L-Glutamine + H2O <=> ADP + Orthophosphate + 2-(Formamido)-N1-(5'-phosphoribosyl)acetamidine + L-Glutamate (R04463, EC 6.3.5.3). Catalysed by phosphoribosylformylglycinamidine synthase subunit PurS: BMG03_08635; phosphoribosylformylglycinamidine synthase subunit PurQ / glutaminase: BMG03_08640; phosphoribosylformylglycinamidine synthase subunit PurL: BMG03_03000.
5) 2-(Formamido)-N1-(5'-phosphoribosyl)acetamidine <=> Aminoimidazole ribotide. ATP + 2-(Formamido)-N1-(5'-phosphoribosyl)acetamidine <=> ADP + Orthophosphate + Aminoimidazole ribotide (R04208, EC 6.3.3.1). Catalysed by phosphoribosylformylglycinamidine cyclo-ligase: BMG03_07895.
6) Aminoimidazole ribotide <=> 5-Carboxyamino-1-(5-phospho-D-ribosyl)imidazole. ATP + Aminoimidazole ribotide + HCO3- <=> ADP + Orthophosphate + 5-Carboxyamino-1-(5-phospho-D-ribosyl)imidazole (R07404, EC 6.3.4.18). Catalysed by 5-(carboxyamino)imidazole ribonucleotide synthase: BMG03_11665.
7) 5-Carboxyamino-1-(5-phospho-D-ribosyl)imidazole <=> 1-(5-Phospho-D-ribosyl)-5-amino-4-imidazolecarboxylate (R07405, EC 5.4.99.18). Catalysed by 5-(carboxyamino)imidazole ribonucleotide mutase: BMG03_11660.
8) 1-(5-Phospho-D-ribosyl)-5-amino-4-imidazolecarboxylate <=> 1-(5'-Phosphoribosyl)-5-amino-4-(N-succinocarboxamide)-imidazole. ATP + 1-(5-Phospho-D-ribosyl)-5-amino-4-imidazolecarboxylate + L-Aspartate <=> ADP + Orthophosphate + 1-(5'-Phosphoribosyl)-5-amino-4-(N-succinocarboxamide)-imidazole (R04591, EC 6.3.2.6). Catalysed by phosphoribosylaminoimidazole-succinocarboxamide synthase: BMG03_08630.
9) 1-(5'-Phosphoribosyl)-5-amino-4-(N-succinocarboxamide)-imidazole <=> 1-(5'-Phosphoribosyl)-5-amino-4-imidazolecarboxamide. 1-(5'-Phosphoribosyl)-5-amino-4-(N-succinocarboxamide)-imidazole <=> Fumarate + 1-(5'-Phosphoribosyl)-5-amino-4-imidazolecarboxamide (R04559, EC 4.3.2.2). Catalysed by adenylosuccinate lyase: BMG03_08470.
10) 1-(5'-Phosphoribosyl)-5-amino-4-imidazolecarboxamide <=> 1-(5'-Phosphoribosyl)-5-formamido-4-imidazolecarboxamide. 10-Formyltetrahydrofolate + 1-(5'-Phosphoribosyl)-5-amino-4-imidazolecarboxamide <=> Tetrahydrofolate + 1-(5'-Phosphoribosyl)-5-formamido-4-imidazolecarboxamide (R04560, EC 2.1.2.3). Catalysed by phosphoribosylaminoimidazolecarboxamide formyltransferase / IMP cyclohydrolase: BMG03_18665.
11) 1-(5'-Phosphoribosyl)-5-formamido-4-imidazolecarboxamide <=> IMP. IMP + H2O <=> 1-(5'-Phosphoribosyl)-5-formamido-4-imidazolecarboxamide (R01127, EC 3.5.4.10). Catalysed by phosphoribosylaminoimidazolecarboxamide formyltransferase / IMP cyclohydrolase: BMG03_18665.

Glycolysis (Embden-Meyerhof pathway), glucose => pyruvate (module M00001, complete in this genome):
1) alpha-D-Glucose <=> alpha-D-Glucose 6-phosphate. ATP + alpha-D-Glucose <=> ADP + alpha-D-Glucose 6-phosphate (R01786, EC 2.7.1.2). Catalysed by glucokinase: BMG03_10465.
2) alpha-D-Glucose 6-phosphate <=> D-Fructose 6-phosphate. Reaction R13199 (BMG03_14095), as in step 9 of module M00004.
3) D-Fructose 6-phosphate <=> D-Fructose 1,6-bisphosphate. ATP + D-Fructose 6-phosphate <=> ADP + D-Fructose 1,6-bisphosphate (R00756, EC 2.7.1.11). Catalysed by 6-phosphofructokinase 2: BMG03_06925.
4) D-Fructose 1,6-bisphosphate <=> Glycerone phosphate + D-Glyceraldehyde 3-phosphate. Reaction R01068 (BMG03_12010, BMG03_00135, BMG03_10890), as in step 5 of module M00165.
5) Glycerone phosphate <=> D-Glyceraldehyde 3-phosphate. Reaction R01015 (BMG03_08705), as in step 4 of module M00165.
6) D-Glyceraldehyde 3-phosphate <=> 3-Phospho-D-glyceroyl phosphate. Reaction R01061 (BMG03_08455, BMG03_08460, BMG03_10885, BMG03_15200), as in step 3 of module M00165.
7) 3-Phospho-D-glyceroyl phosphate <=> 3-Phospho-D-glycerate. Reaction R01512 (BMG03_12005), as in step 2 of module M00165.
8) 3-Phospho-D-glycerate <=> 2-Phospho-D-glycerate. 2-Phospho-D-glycerate <=> 3-Phospho-D-glycerate (R01518, EC 5.4.2.12). Catalysed by 2,3-bisphosphoglycerate-independent phosphoglycerate mutase: BMG03_01895.
9) 2-Phospho-D-glycerate <=> Phosphoenolpyruvate. 2-Phospho-D-glycerate <=> Phosphoenolpyruvate + H2O (R00658, EC 4.2.1.11). Catalysed by enolase 1/2/3: BMG03_09765.
10) Phosphoenolpyruvate <=> Pyruvate. ATP + Pyruvate <=> ADP + Phosphoenolpyruvate (R00200, EC 2.7.1.40). Catalysed by pyruvate kinase: BMG03_17090.

Lysine biosynthesis, succinyl-DAP pathway, aspartate => lysine (module M00016, complete in this genome):
1) L-Aspartate <=> 4-Phospho-L-aspartate. ATP + L-Aspartate <=> ADP + 4-Phospho-L-aspartate (R00480, EC 2.7.2.4). Catalysed by aspartate kinase: BMG03_03745, BMG03_03820.
2) 4-Phospho-L-aspartate <=> L-Aspartate 4-semialdehyde. L-Aspartate 4-semialdehyde + Orthophosphate + NADP+ <=> 4-Phospho-L-aspartate + NADPH + H+ (R02291, EC 1.2.1.11). Catalysed by aspartate-semialdehyde dehydrogenase: BMG03_14675.
3) L-Aspartate 4-semialdehyde <=> (2S,4S)-4-Hydroxy-2,3,4,5-tetrahydrodipicolinate. L-Aspartate 4-semialdehyde + Pyruvate <=> (2S,4S)-4-Hydroxy-2,3,4,5-tetrahydrodipicolinate + H2O (R10147, EC 4.3.3.7). Catalysed by 4-hydroxy-tetrahydrodipicolinate synthase: BMG03_03195.
4) (2S,4S)-4-Hydroxy-2,3,4,5-tetrahydrodipicolinate <=> 2,3,4,5-Tetrahydrodipicolinate. 2,3,4,5-Tetrahydrodipicolinate + NAD+ + H2O <=> (2S,4S)-4-Hydroxy-2,3,4,5-tetrahydrodipicolinate + NADH + H+ (R04198, EC 1.17.1.8). Catalysed by 4-hydroxy-tetrahydrodipicolinate reductase: BMG03_18645. Alternatively: 2,3,4,5-Tetrahydrodipicolinate + NADP+ + H2O <=> (2S,4S)-4-Hydroxy-2,3,4,5-tetrahydrodipicolinate + NADPH + H+ (R04199, EC 1.17.1.8). Catalysed by 4-hydroxy-tetrahydrodipicolinate reductase: BMG03_18645.
5) 2,3,4,5-Tetrahydrodipicolinate <=> N-Succinyl-2-L-amino-6-oxoheptanedioate. Succinyl-CoA + 2,3,4,5-Tetrahydrodipicolinate + H2O <=> CoA + N-Succinyl-2-L-amino-6-oxoheptanedioate (R04365, EC 2.3.1.117). Catalysed by 2,3,4,5-tetrahydropyridine-2,6-dicarboxylate N-succinyltransferase: BMG03_18800.
6) N-Succinyl-2-L-amino-6-oxoheptanedioate <=> N-Succinyl-LL-2,6-diaminoheptanedioate. N-Succinyl-LL-2,6-diaminoheptanedioate + 2-Oxoglutarate <=> N-Succinyl-2-L-amino-6-oxoheptanedioate + L-Glutamate (R04475, EC 2.6.1.17). Catalysed by acetylornithine/N-succinyldiaminopimelate aminotransferase: BMG03_06490.
7) N-Succinyl-LL-2,6-diaminoheptanedioate <=> LL-2,6-Diaminoheptanedioate. N-Succinyl-LL-2,6-diaminoheptanedioate + H2O <=> Succinate + LL-2,6-Diaminoheptanedioate (R02734, EC 3.5.1.18). Catalysed by succinyl-diaminopimelate desuccinylase: BMG03_02965, BMG03_18430.
8) LL-2,6-Diaminoheptanedioate <=> meso-2,6-Diaminoheptanedioate (R02735, EC 5.1.1.7). Catalysed by diaminopimelate epimerase: BMG03_00885.
9) meso-2,6-Diaminoheptanedioate <=> L-Lysine. meso-2,6-Diaminoheptanedioate <=> L-Lysine + CO2 (R00451, EC 4.1.1.20). Catalysed by diaminopimelate decarboxylase: BMG03_17180.

Pimeloyl-ACP biosynthesis, BioC-BioH pathway, malonyl-ACP => pimeloyl-ACP (module M00572, complete in this genome):
1) Malonyl-[acyl-carrier protein] <=> Malonyl-[acp] methyl ester. S-Adenosyl-L-methionine + Malonyl-[acyl-carrier protein] <=> S-Adenosyl-L-homocysteine + Malonyl-[acp] methyl ester (R09543, EC 2.1.1.197). Catalysed by malonyl-CoA O-methyltransferase: BMG03_04365.
